Urea cycle/amino group metabolism in Homo sapiens
Subsystem of HBEC_with_HMPV_VBOF (MSBIDynamics/HMPV-Host-VBOF), a genome-scale metabolic model of Homo sapiens. It holds 10 reactions and 9 genes.
The model file names no subsystems; reactions are grouped by the subsystem or pathway that their identifiers have in BiGG, VMH, KEGG or MetaCyc, so a group may be only a fragment of its pathway.

1. Arginase (m) (ARGNm), EC 3.5.3.1
   L-Arginine + H2O → Ornithine + Urea  (mitochondria)
   Genes: ARG2

2. Ornithine carbamoyltransferase, irreversible (OCBTm), EC 2.1.3.3
   Carbamoyl phosphate + Ornithine → L-Citrulline + H+ + Phosphate  (mitochondria)
   Genes: OTC

3. L-Ornithine:2-oxo-acid aminotransferase (ORNTArm), EC 2.6.1.13
   2-Oxoglutarate + Ornithine ⇌ L-Glutamate 5-semialdehyde + L-Glutamate  (mitochondria)
   Genes: OAT

4. Glutamate 5-kinase (m) (GLU5Km), EC 2.7.2.11
   ATP + L-Glutamate → ADP + L-Glutamate 5-phosphate  (mitochondria)
   Genes: ALDH18A1

5. Glutamate-5-semialdehyde dehydrogenase, mitochondria (G5SDym), EC 1.2.1.41
   L-Glutamate 5-phosphate + H+ + NADPH → L-Glutamate 5-semialdehyde + NADP+ + Phosphate  (mitochondria)
   Genes: ALDH18A1

6. Urea transport via diffusion (UREAtm)
   Urea [cytosol] ⇌ Urea [mitochondria]
   Genes: AQP9

7. Glycine amidinotransferase (c) (GLYAMDTRc), EC 2.1.4.1
   L-Arginine + Glycine ⇌ Guanidinoacetate + Ornithine  (cytosol)
   Genes: GATM

8. Guanidinoacetate N-methyltransferase (c) (GACMTRc), EC 2.1.1.2
   S-Adenosyl-L-methionine + Guanidinoacetate ⇌ S-Adenosyl-L-homocysteine + Creatine cytosol + H+  (cytosol)
   Genes: GAMT or GAMT

9. Sarcosine dehydrogenase (m) (SARDHm)
   FAD + Sarcosine + 5,6,7,8-Tetrahydrofolate → FADH2 + Glycine + 5,10-Methylenetetrahydrofolate  (mitochondria)
   Genes: SARDH

10. Spermine synthase (SPRMS), EC 2.5.1.22, 2.5.1.16
   S-Adenosylmethioninamine + Spermidine → 5-Methylthioadenosine + H+ + Spermine  (cytosol)
   Genes: SMS